One subsystem of B_wexlerae (DriesClose/Validation-PaRMMoSaHN), a genome-scale metabolic model of an organism or community that the file does not name: 4 reactions and 7 genes.

1. N-Acetyl-D-glucosamine-6-phosphate amidohydrolase, EC 3.5.1.25, 3.5.1.80
   H2O + N-Acetyl-D-glucosamine 6-phosphate -> Acetate + D-Glucosamine phosphate  (cytosol)
   Genes: KMAKEL_06945 or KMAKEL_08510

2. N-Acetyl-D-galactosamine 6-phosphate amidohydrolase, EC 3.5.1.25, 3.5.1.80
   H2O + N-Acetyl-D-galactosamine 6-phosphate <-> Acetate + D-Galactosamine 6-phosphate  (cytosol)
   Genes: KMAKEL_06945 or KMAKEL_08510

3. ATP:D-tagatose-6-phosphate 1-phosphotransferase, EC 2.7.1.11
   ATP + D-Tagatose 6-phosphate -> H+ + ADP + D-Tagatose 1,6-biphosphate  (cytosol)
   Genes: KMAKEL_06365 or KMAKEL_07600 or KMAKEL_17860

4. D-tagatose 1,6-bisphosphate D-glyceraldehyde-3-phosphate-lyase (glycerone-phosphate-forming), EC 4.1.2.40
   D-Tagatose 1,6-biphosphate <-> Glycerone-phosphate + Glyceraldehyde3-phosphate  (cytosol)
   Genes: KMAKEL_03410 or KMAKEL_08485

Genes: KMAKEL_03410, KMAKEL_08485, KMAKEL_06945, KMAKEL_08510, KMAKEL_06365, KMAKEL_07600, KMAKEL_17860

Subsystem: N-acetyl-D-galactosamine degradation